Sphingoglycolipid metabolism in Saccharomyces cerevisiae S288C
Subsystem of The Consensus Genome-Scale Metabolic Model of Yeast (hongzhonglu/digital_cell_course), a genome-scale metabolic model of Saccharomyces cerevisiae S288C. It holds 80 reactions and 2 genes.

1. IPC synthase (PI (1-16:0, 2-16:1) ceramide-1 (C24)), EC 2.-.-.-
   ceramide-1 (C24) [Golgi] + 1-phosphatidyl-1D-myo-inositol (1-16:0, 2-16:1) [Golgi membrane] => inositol-P-ceramide A (C24) [Golgi] + diglyceride (1-16:0, 2-16:1) [Golgi membrane]
   Genes: KEI1 and AUR1
   Evidence: PMID 18296751, 9092515

2. IPC synthase (PI (1-16:1, 2-16:1) ceramide-1 (C24)), EC 2.-.-.-
   ceramide-1 (C24) [Golgi] + 1-phosphatidyl-1D-myo-inositol (1-16:1, 2-16:1) [Golgi membrane] => inositol-P-ceramide A (C24) [Golgi] + diglyceride (1-16:1, 2-16:1) [Golgi membrane]
   Genes: KEI1 and AUR1
   Evidence: PMID 18296751, 9092515

3. IPC synthase (PI (1-18:0, 2-16:1) ceramide-1 (C24)), EC 2.-.-.-
   ceramide-1 (C24) [Golgi] + 1-phosphatidyl-1D-myo-inositol (1-18:0, 2-16:1) [Golgi membrane] => inositol-P-ceramide A (C24) [Golgi] + diglyceride (1-18:0, 2-16:1) [Golgi membrane]
   Genes: KEI1 and AUR1
   Evidence: PMID 18296751, 9092515

4. IPC synthase (PI (1-18:1, 2-16:1) ceramide-1 (C24)), EC 2.-.-.-
   ceramide-1 (C24) [Golgi] + 1-phosphatidyl-1D-myo-inositol (1-18:1, 2-16:1) [Golgi membrane] => inositol-P-ceramide A (C24) [Golgi] + diglyceride (1-18:1, 2-16:1) [Golgi membrane]
   Genes: KEI1 and AUR1
   Evidence: PMID 18296751, 9092515

5. IPC synthase (PI (1-16:0, 2-18:1) ceramide-1 (C24)), EC 2.-.-.-
   ceramide-1 (C24) [Golgi] + 1-phosphatidyl-1D-myo-inositol (1-16:0, 2-18:1) [Golgi membrane] => inositol-P-ceramide A (C24) [Golgi] + diglyceride (1-16:0, 2-18:1) [Golgi membrane]
   Genes: KEI1 and AUR1
   Evidence: PMID 18296751, 9092515

6. IPC synthase (PI (1-16:1, 2-18:1) ceramide-1 (C24)), EC 2.-.-.-
   ceramide-1 (C24) [Golgi] + 1-phosphatidyl-1D-myo-inositol (1-16:1, 2-18:1) [Golgi membrane] => inositol-P-ceramide A (C24) [Golgi] + diglyceride (1-16:1, 2-18:1) [Golgi membrane]
   Genes: KEI1 and AUR1
   Evidence: PMID 18296751, 9092515

7. IPC synthase (PI (1-18:0, 2-18:1) ceramide-1 (C24)), EC 2.-.-.-
   ceramide-1 (C24) [Golgi] + 1-phosphatidyl-1D-myo-inositol (1-18:0, 2-18:1) [Golgi membrane] => inositol-P-ceramide A (C24) [Golgi] + diglyceride (1-18:0, 2-18:1) [Golgi membrane]
   Genes: KEI1 and AUR1
   Evidence: PMID 18296751, 9092515

8. IPC synthase (PI (1-18:1, 2-18:1) ceramide-1 (C24)), EC 2.-.-.-
   ceramide-1 (C24) [Golgi] + 1-phosphatidyl-1D-myo-inositol (1-18:1, 2-18:1) [Golgi membrane] => inositol-P-ceramide A (C24) [Golgi] + diglyceride (1-18:1, 2-18:1) [Golgi membrane]
   Genes: KEI1 and AUR1
   Evidence: PMID 18296751, 9092515

9. IPC synthase (PI (1-16:0, 2-16:1) ceramide-1 (C26)), EC 2.-.-.-
   ceramide-1 (C26) [Golgi] + 1-phosphatidyl-1D-myo-inositol (1-16:0, 2-16:1) [Golgi membrane] => inositol-P-ceramide A (C26) [Golgi] + diglyceride (1-16:0, 2-16:1) [Golgi membrane]
   Genes: KEI1 and AUR1
   Evidence: PMID 18296751, 9092515

10. IPC synthase (PI (1-16:1, 2-16:1) ceramide-1 (C26)), EC 2.-.-.-
   ceramide-1 (C26) [Golgi] + 1-phosphatidyl-1D-myo-inositol (1-16:1, 2-16:1) [Golgi membrane] => inositol-P-ceramide A (C26) [Golgi] + diglyceride (1-16:1, 2-16:1) [Golgi membrane]
   Genes: KEI1 and AUR1
   Evidence: PMID 18296751, 9092515

11. IPC synthase (PI (1-18:0, 2-16:1) ceramide-1 (C26)), EC 2.-.-.-
   ceramide-1 (C26) [Golgi] + 1-phosphatidyl-1D-myo-inositol (1-18:0, 2-16:1) [Golgi membrane] => inositol-P-ceramide A (C26) [Golgi] + diglyceride (1-18:0, 2-16:1) [Golgi membrane]
   Genes: KEI1 and AUR1
   Evidence: PMID 18296751, 9092515

12. IPC synthase (PI (1-18:1, 2-16:1) ceramide-1 (C26)), EC 2.-.-.-
   ceramide-1 (C26) [Golgi] + 1-phosphatidyl-1D-myo-inositol (1-18:1, 2-16:1) [Golgi membrane] => inositol-P-ceramide A (C26) [Golgi] + diglyceride (1-18:1, 2-16:1) [Golgi membrane]
   Genes: KEI1 and AUR1
   Evidence: PMID 18296751, 9092515

13. IPC synthase (PI (1-16:0, 2-18:1) ceramide-1 (C26)), EC 2.-.-.-
   ceramide-1 (C26) [Golgi] + 1-phosphatidyl-1D-myo-inositol (1-16:0, 2-18:1) [Golgi membrane] => inositol-P-ceramide A (C26) [Golgi] + diglyceride (1-16:0, 2-18:1) [Golgi membrane]
   Genes: KEI1 and AUR1
   Evidence: PMID 18296751, 9092515

14. IPC synthase (PI (1-16:1, 2-18:1) ceramide-1 (C26)), EC 2.-.-.-
   ceramide-1 (C26) [Golgi] + 1-phosphatidyl-1D-myo-inositol (1-16:1, 2-18:1) [Golgi membrane] => inositol-P-ceramide A (C26) [Golgi] + diglyceride (1-16:1, 2-18:1) [Golgi membrane]
   Genes: KEI1 and AUR1
   Evidence: PMID 18296751, 9092515

15. IPC synthase (PI (1-18:0, 2-18:1) ceramide-1 (C26)), EC 2.-.-.-
   ceramide-1 (C26) [Golgi] + 1-phosphatidyl-1D-myo-inositol (1-18:0, 2-18:1) [Golgi membrane] => inositol-P-ceramide A (C26) [Golgi] + diglyceride (1-18:0, 2-18:1) [Golgi membrane]
   Genes: KEI1 and AUR1
   Evidence: PMID 18296751, 9092515

16. IPC synthase (PI (1-18:1, 2-18:1) ceramide-1 (C26)), EC 2.-.-.-
   ceramide-1 (C26) [Golgi] + 1-phosphatidyl-1D-myo-inositol (1-18:1, 2-18:1) [Golgi membrane] => inositol-P-ceramide A (C26) [Golgi] + diglyceride (1-18:1, 2-18:1) [Golgi membrane]
   Genes: KEI1 and AUR1
   Evidence: PMID 18296751, 9092515

17. IPC synthase (PI (1-16:0, 2-16:1) ceramide-2' (C24)), EC 2.-.-.-
   ceramide-2' (C24) [Golgi] + 1-phosphatidyl-1D-myo-inositol (1-16:0, 2-16:1) [Golgi membrane] => inositol-P-ceramide B' (C24) [Golgi] + diglyceride (1-16:0, 2-16:1) [Golgi membrane]
   Genes: KEI1 and AUR1
   Evidence: PMID 18296751, 9092515

18. IPC synthase (PI (1-16:1, 2-16:1) ceramide-2' (C24)), EC 2.-.-.-
   ceramide-2' (C24) [Golgi] + 1-phosphatidyl-1D-myo-inositol (1-16:1, 2-16:1) [Golgi membrane] => inositol-P-ceramide B' (C24) [Golgi] + diglyceride (1-16:1, 2-16:1) [Golgi membrane]
   Genes: KEI1 and AUR1
   Evidence: PMID 18296751, 9092515

19. IPC synthase (PI (1-18:0, 2-16:1) ceramide-2' (C24)), EC 2.-.-.-
   ceramide-2' (C24) [Golgi] + 1-phosphatidyl-1D-myo-inositol (1-18:0, 2-16:1) [Golgi membrane] => inositol-P-ceramide B' (C24) [Golgi] + diglyceride (1-18:0, 2-16:1) [Golgi membrane]
   Genes: KEI1 and AUR1
   Evidence: PMID 18296751, 9092515

20. IPC synthase (PI (1-18:1, 2-16:1) ceramide-2' (C24)), EC 2.-.-.-
   ceramide-2' (C24) [Golgi] + 1-phosphatidyl-1D-myo-inositol (1-18:1, 2-16:1) [Golgi membrane] => inositol-P-ceramide B' (C24) [Golgi] + diglyceride (1-18:1, 2-16:1) [Golgi membrane]
   Genes: KEI1 and AUR1
   Evidence: PMID 18296751, 9092515

21. IPC synthase (PI (1-16:0, 2-18:1) ceramide-2' (C24)), EC 2.-.-.-
   ceramide-2' (C24) [Golgi] + 1-phosphatidyl-1D-myo-inositol (1-16:0, 2-18:1) [Golgi membrane] => inositol-P-ceramide B' (C24) [Golgi] + diglyceride (1-16:0, 2-18:1) [Golgi membrane]
   Genes: KEI1 and AUR1
   Evidence: PMID 18296751, 9092515

22. IPC synthase (PI (1-16:1, 2-18:1) ceramide-2' (C24)), EC 2.-.-.-
   ceramide-2' (C24) [Golgi] + 1-phosphatidyl-1D-myo-inositol (1-16:1, 2-18:1) [Golgi membrane] => inositol-P-ceramide B' (C24) [Golgi] + diglyceride (1-16:1, 2-18:1) [Golgi membrane]
   Genes: KEI1 and AUR1
   Evidence: PMID 18296751, 9092515

23. IPC synthase (PI (1-18:0, 2-18:1) ceramide-2' (C24)), EC 2.-.-.-
   ceramide-2' (C24) [Golgi] + 1-phosphatidyl-1D-myo-inositol (1-18:0, 2-18:1) [Golgi membrane] => inositol-P-ceramide B' (C24) [Golgi] + diglyceride (1-18:0, 2-18:1) [Golgi membrane]
   Genes: KEI1 and AUR1
   Evidence: PMID 18296751, 9092515

24. IPC synthase (PI (1-18:1, 2-18:1) ceramide-2' (C24)), EC 2.-.-.-
   ceramide-2' (C24) [Golgi] + 1-phosphatidyl-1D-myo-inositol (1-18:1, 2-18:1) [Golgi membrane] => inositol-P-ceramide B' (C24) [Golgi] + diglyceride (1-18:1, 2-18:1) [Golgi membrane]
   Genes: KEI1 and AUR1
   Evidence: PMID 18296751, 9092515

25. IPC synthase (PI (1-16:0, 2-16:1) ceramide-2' (C26)), EC 2.-.-.-
   ceramide-2' (C26) [Golgi] + 1-phosphatidyl-1D-myo-inositol (1-16:0, 2-16:1) [Golgi membrane] => inositol-P-ceramide B' (C26) [Golgi] + diglyceride (1-16:0, 2-16:1) [Golgi membrane]
   Genes: KEI1 and AUR1
   Evidence: PMID 18296751, 9092515

26. IPC synthase (PI (1-16:1, 2-16:1) ceramide-2' (C26)), EC 2.-.-.-
   ceramide-2' (C26) [Golgi] + 1-phosphatidyl-1D-myo-inositol (1-16:1, 2-16:1) [Golgi membrane] => inositol-P-ceramide B' (C26) [Golgi] + diglyceride (1-16:1, 2-16:1) [Golgi membrane]
   Genes: KEI1 and AUR1
   Evidence: PMID 18296751, 9092515

27. IPC synthase (PI (1-18:0, 2-16:1) ceramide-2' (C26)), EC 2.-.-.-
   ceramide-2' (C26) [Golgi] + 1-phosphatidyl-1D-myo-inositol (1-18:0, 2-16:1) [Golgi membrane] => inositol-P-ceramide B' (C26) [Golgi] + diglyceride (1-18:0, 2-16:1) [Golgi membrane]
   Genes: KEI1 and AUR1
   Evidence: PMID 18296751, 9092515

28. IPC synthase (PI (1-18:1, 2-16:1) ceramide-2' (C26)), EC 2.-.-.-
   ceramide-2' (C26) [Golgi] + 1-phosphatidyl-1D-myo-inositol (1-18:1, 2-16:1) [Golgi membrane] => inositol-P-ceramide B' (C26) [Golgi] + diglyceride (1-18:1, 2-16:1) [Golgi membrane]
   Genes: KEI1 and AUR1
   Evidence: PMID 18296751, 9092515

29. IPC synthase (PI (1-16:0, 2-18:1) ceramide-2' (C26)), EC 2.-.-.-
   ceramide-2' (C26) [Golgi] + 1-phosphatidyl-1D-myo-inositol (1-16:0, 2-18:1) [Golgi membrane] => inositol-P-ceramide B' (C26) [Golgi] + diglyceride (1-16:0, 2-18:1) [Golgi membrane]
   Genes: KEI1 and AUR1
   Evidence: PMID 18296751, 9092515

30. IPC synthase (PI (1-16:1, 2-18:1) ceramide-2' (C26)), EC 2.-.-.-
   ceramide-2' (C26) [Golgi] + 1-phosphatidyl-1D-myo-inositol (1-16:1, 2-18:1) [Golgi membrane] => inositol-P-ceramide B' (C26) [Golgi] + diglyceride (1-16:1, 2-18:1) [Golgi membrane]
   Genes: KEI1 and AUR1
   Evidence: PMID 18296751, 9092515

31. IPC synthase (PI (1-18:0, 2-18:1) ceramide-2' (C26)), EC 2.-.-.-
   ceramide-2' (C26) [Golgi] + 1-phosphatidyl-1D-myo-inositol (1-18:0, 2-18:1) [Golgi membrane] => inositol-P-ceramide B' (C26) [Golgi] + diglyceride (1-18:0, 2-18:1) [Golgi membrane]
   Genes: KEI1 and AUR1
   Evidence: PMID 18296751, 9092515

32. IPC synthase (PI (1-18:1, 2-18:1) ceramide-2' (C26)), EC 2.-.-.-
   ceramide-2' (C26) [Golgi] + 1-phosphatidyl-1D-myo-inositol (1-18:1, 2-18:1) [Golgi membrane] => inositol-P-ceramide B' (C26) [Golgi] + diglyceride (1-18:1, 2-18:1) [Golgi membrane]
   Genes: KEI1 and AUR1
   Evidence: PMID 18296751, 9092515

33. IPC synthase (PI (1-16:0, 2-16:1) ceramide-2 (C24)), EC 2.-.-.-
   ceramide-2 (C24) [Golgi] + 1-phosphatidyl-1D-myo-inositol (1-16:0, 2-16:1) [Golgi membrane] => inositol-P-ceramide B (C24) [Golgi] + diglyceride (1-16:0, 2-16:1) [Golgi membrane]
   Genes: KEI1 and AUR1
   Evidence: PMID 18296751, 9092515

34. IPC synthase (PI (1-16:1, 2-16:1) ceramide-2 (C24)), EC 2.-.-.-
   ceramide-2 (C24) [Golgi] + 1-phosphatidyl-1D-myo-inositol (1-16:1, 2-16:1) [Golgi membrane] => inositol-P-ceramide B (C24) [Golgi] + diglyceride (1-16:1, 2-16:1) [Golgi membrane]
   Genes: KEI1 and AUR1
   Evidence: PMID 18296751, 9092515

35. IPC synthase (PI (1-18:0, 2-16:1) ceramide-2 (C24)), EC 2.-.-.-
   ceramide-2 (C24) [Golgi] + 1-phosphatidyl-1D-myo-inositol (1-18:0, 2-16:1) [Golgi membrane] => inositol-P-ceramide B (C24) [Golgi] + diglyceride (1-18:0, 2-16:1) [Golgi membrane]
   Genes: KEI1 and AUR1
   Evidence: PMID 18296751, 9092515

36. IPC synthase (PI (1-18:1, 2-16:1) ceramide-2 (C24)), EC 2.-.-.-
   ceramide-2 (C24) [Golgi] + 1-phosphatidyl-1D-myo-inositol (1-18:1, 2-16:1) [Golgi membrane] => inositol-P-ceramide B (C24) [Golgi] + diglyceride (1-18:1, 2-16:1) [Golgi membrane]
   Genes: KEI1 and AUR1
   Evidence: PMID 18296751, 9092515

37. IPC synthase (PI (1-16:0, 2-18:1) ceramide-2 (C24)), EC 2.-.-.-
   ceramide-2 (C24) [Golgi] + 1-phosphatidyl-1D-myo-inositol (1-16:0, 2-18:1) [Golgi membrane] => inositol-P-ceramide B (C24) [Golgi] + diglyceride (1-16:0, 2-18:1) [Golgi membrane]
   Genes: KEI1 and AUR1
   Evidence: PMID 18296751, 9092515

38. IPC synthase (PI (1-16:1, 2-18:1) ceramide-2 (C24)), EC 2.-.-.-
   ceramide-2 (C24) [Golgi] + 1-phosphatidyl-1D-myo-inositol (1-16:1, 2-18:1) [Golgi membrane] => inositol-P-ceramide B (C24) [Golgi] + diglyceride (1-16:1, 2-18:1) [Golgi membrane]
   Genes: KEI1 and AUR1
   Evidence: PMID 18296751, 9092515

39. IPC synthase (PI (1-18:0, 2-18:1) ceramide-2 (C24)), EC 2.-.-.-
   ceramide-2 (C24) [Golgi] + 1-phosphatidyl-1D-myo-inositol (1-18:0, 2-18:1) [Golgi membrane] => inositol-P-ceramide B (C24) [Golgi] + diglyceride (1-18:0, 2-18:1) [Golgi membrane]
   Genes: KEI1 and AUR1
   Evidence: PMID 18296751, 9092515

40. IPC synthase (PI (1-18:1, 2-18:1) ceramide-2 (C24)), EC 2.-.-.-
   ceramide-2 (C24) [Golgi] + 1-phosphatidyl-1D-myo-inositol (1-18:1, 2-18:1) [Golgi membrane] => inositol-P-ceramide B (C24) [Golgi] + diglyceride (1-18:1, 2-18:1) [Golgi membrane]
   Genes: KEI1 and AUR1
   Evidence: PMID 18296751, 9092515

41. IPC synthase (PI (1-16:0, 2-16:1) ceramide-2 (C26)), EC 2.-.-.-
   ceramide-2 (C26) [Golgi] + 1-phosphatidyl-1D-myo-inositol (1-16:0, 2-16:1) [Golgi membrane] => inositol-P-ceramide B (C26) [Golgi] + diglyceride (1-16:0, 2-16:1) [Golgi membrane]
   Genes: KEI1 and AUR1
   Evidence: PMID 18296751, 9092515

42. IPC synthase (PI (1-16:1, 2-16:1) ceramide-2 (C26)), EC 2.-.-.-
   ceramide-2 (C26) [Golgi] + 1-phosphatidyl-1D-myo-inositol (1-16:1, 2-16:1) [Golgi membrane] => inositol-P-ceramide B (C26) [Golgi] + diglyceride (1-16:1, 2-16:1) [Golgi membrane]
   Genes: KEI1 and AUR1
   Evidence: PMID 18296751, 9092515

43. IPC synthase (PI (1-18:0, 2-16:1) ceramide-2 (C26)), EC 2.-.-.-
   ceramide-2 (C26) [Golgi] + 1-phosphatidyl-1D-myo-inositol (1-18:0, 2-16:1) [Golgi membrane] => inositol-P-ceramide B (C26) [Golgi] + diglyceride (1-18:0, 2-16:1) [Golgi membrane]
   Genes: KEI1 and AUR1
   Evidence: PMID 18296751, 9092515

44. IPC synthase (PI (1-18:1, 2-16:1) ceramide-2 (C26)), EC 2.-.-.-
   ceramide-2 (C26) [Golgi] + 1-phosphatidyl-1D-myo-inositol (1-18:1, 2-16:1) [Golgi membrane] => inositol-P-ceramide B (C26) [Golgi] + diglyceride (1-18:1, 2-16:1) [Golgi membrane]
   Genes: KEI1 and AUR1
   Evidence: PMID 18296751, 9092515

45. IPC synthase (PI (1-16:0, 2-18:1) ceramide-2 (C26)), EC 2.-.-.-
   ceramide-2 (C26) [Golgi] + 1-phosphatidyl-1D-myo-inositol (1-16:0, 2-18:1) [Golgi membrane] => inositol-P-ceramide B (C26) [Golgi] + diglyceride (1-16:0, 2-18:1) [Golgi membrane]
   Genes: KEI1 and AUR1
   Evidence: PMID 18296751, 9092515

46. IPC synthase (PI (1-16:1, 2-18:1) ceramide-2 (C26)), EC 2.-.-.-
   ceramide-2 (C26) [Golgi] + 1-phosphatidyl-1D-myo-inositol (1-16:1, 2-18:1) [Golgi membrane] => inositol-P-ceramide B (C26) [Golgi] + diglyceride (1-16:1, 2-18:1) [Golgi membrane]
   Genes: KEI1 and AUR1
   Evidence: PMID 18296751, 9092515

47. IPC synthase (PI (1-18:0, 2-18:1) ceramide-2 (C26)), EC 2.-.-.-
   ceramide-2 (C26) [Golgi] + 1-phosphatidyl-1D-myo-inositol (1-18:0, 2-18:1) [Golgi membrane] => inositol-P-ceramide B (C26) [Golgi] + diglyceride (1-18:0, 2-18:1) [Golgi membrane]
   Genes: KEI1 and AUR1
   Evidence: PMID 18296751, 9092515

48. IPC synthase (PI (1-18:1, 2-18:1) ceramide-2 (C26)), EC 2.-.-.-
   ceramide-2 (C26) [Golgi] + 1-phosphatidyl-1D-myo-inositol (1-18:1, 2-18:1) [Golgi membrane] => inositol-P-ceramide B (C26) [Golgi] + diglyceride (1-18:1, 2-18:1) [Golgi membrane]
   Genes: KEI1 and AUR1
   Evidence: PMID 18296751, 9092515

49. IPC synthase (PI (1-16:0, 2-16:1) ceramide-3 (C24)), EC 2.-.-.-
   ceramide-3 (C24) [Golgi] + 1-phosphatidyl-1D-myo-inositol (1-16:0, 2-16:1) [Golgi membrane] => inositol-P-ceramide C (C24) [Golgi] + diglyceride (1-16:0, 2-16:1) [Golgi membrane]
   Genes: KEI1 and AUR1
   Evidence: PMID 18296751, 9092515

50. IPC synthase (PI (1-16:1, 2-16:1) ceramide-3 (C24)), EC 2.-.-.-
   ceramide-3 (C24) [Golgi] + 1-phosphatidyl-1D-myo-inositol (1-16:1, 2-16:1) [Golgi membrane] => inositol-P-ceramide C (C24) [Golgi] + diglyceride (1-16:1, 2-16:1) [Golgi membrane]
   Genes: KEI1 and AUR1
   Evidence: PMID 18296751, 9092515

51. IPC synthase (PI (1-18:0, 2-16:1) ceramide-3 (C24)), EC 2.-.-.-
   ceramide-3 (C24) [Golgi] + 1-phosphatidyl-1D-myo-inositol (1-18:0, 2-16:1) [Golgi membrane] => inositol-P-ceramide C (C24) [Golgi] + diglyceride (1-18:0, 2-16:1) [Golgi membrane]
   Genes: KEI1 and AUR1
   Evidence: PMID 18296751, 9092515

52. IPC synthase (PI (1-18:1, 2-16:1) ceramide-3 (C24)), EC 2.-.-.-
   ceramide-3 (C24) [Golgi] + 1-phosphatidyl-1D-myo-inositol (1-18:1, 2-16:1) [Golgi membrane] => inositol-P-ceramide C (C24) [Golgi] + diglyceride (1-18:1, 2-16:1) [Golgi membrane]
   Genes: KEI1 and AUR1
   Evidence: PMID 18296751, 9092515

53. IPC synthase (PI (1-16:0, 2-18:1) ceramide-3 (C24)), EC 2.-.-.-
   ceramide-3 (C24) [Golgi] + 1-phosphatidyl-1D-myo-inositol (1-16:0, 2-18:1) [Golgi membrane] => inositol-P-ceramide C (C24) [Golgi] + diglyceride (1-16:0, 2-18:1) [Golgi membrane]
   Genes: KEI1 and AUR1
   Evidence: PMID 18296751, 9092515

54. IPC synthase (PI (1-16:1, 2-18:1) ceramide-3 (C24)), EC 2.-.-.-
   ceramide-3 (C24) [Golgi] + 1-phosphatidyl-1D-myo-inositol (1-16:1, 2-18:1) [Golgi membrane] => inositol-P-ceramide C (C24) [Golgi] + diglyceride (1-16:1, 2-18:1) [Golgi membrane]
   Genes: KEI1 and AUR1
   Evidence: PMID 18296751, 9092515

55. IPC synthase (PI (1-18:0, 2-18:1) ceramide-3 (C24)), EC 2.-.-.-
   ceramide-3 (C24) [Golgi] + 1-phosphatidyl-1D-myo-inositol (1-18:0, 2-18:1) [Golgi membrane] => inositol-P-ceramide C (C24) [Golgi] + diglyceride (1-18:0, 2-18:1) [Golgi membrane]
   Genes: KEI1 and AUR1
   Evidence: PMID 18296751, 9092515

56. IPC synthase (PI (1-18:1, 2-18:1) ceramide-3 (C24)), EC 2.-.-.-
   ceramide-3 (C24) [Golgi] + 1-phosphatidyl-1D-myo-inositol (1-18:1, 2-18:1) [Golgi membrane] => inositol-P-ceramide C (C24) [Golgi] + diglyceride (1-18:1, 2-18:1) [Golgi membrane]
   Genes: KEI1 and AUR1
   Evidence: PMID 18296751, 9092515

57. IPC synthase (PI (1-16:0, 2-16:1) ceramide-3 (C26)), EC 2.-.-.-
   ceramide-3 (C26) [Golgi] + 1-phosphatidyl-1D-myo-inositol (1-16:0, 2-16:1) [Golgi membrane] => inositol-P-ceramide C (C26) [Golgi] + diglyceride (1-16:0, 2-16:1) [Golgi membrane]
   Genes: KEI1 and AUR1
   Evidence: PMID 18296751, 9092515

58. IPC synthase (PI (1-16:1, 2-16:1) ceramide-3 (C26)), EC 2.-.-.-
   ceramide-3 (C26) [Golgi] + 1-phosphatidyl-1D-myo-inositol (1-16:1, 2-16:1) [Golgi membrane] => inositol-P-ceramide C (C26) [Golgi] + diglyceride (1-16:1, 2-16:1) [Golgi membrane]
   Genes: KEI1 and AUR1
   Evidence: PMID 18296751, 9092515

59. IPC synthase (PI (1-18:0, 2-16:1) ceramide-3 (C26)), EC 2.-.-.-
   ceramide-3 (C26) [Golgi] + 1-phosphatidyl-1D-myo-inositol (1-18:0, 2-16:1) [Golgi membrane] => inositol-P-ceramide C (C26) [Golgi] + diglyceride (1-18:0, 2-16:1) [Golgi membrane]
   Genes: KEI1 and AUR1
   Evidence: PMID 18296751, 9092515

60. IPC synthase (PI (1-18:1, 2-16:1) ceramide-3 (C26)), EC 2.-.-.-
   ceramide-3 (C26) [Golgi] + 1-phosphatidyl-1D-myo-inositol (1-18:1, 2-16:1) [Golgi membrane] => inositol-P-ceramide C (C26) [Golgi] + diglyceride (1-18:1, 2-16:1) [Golgi membrane]
   Genes: KEI1 and AUR1
   Evidence: PMID 18296751, 9092515

61. IPC synthase (PI (1-16:0, 2-18:1) ceramide-3 (C26)), EC 2.-.-.-
   ceramide-3 (C26) [Golgi] + 1-phosphatidyl-1D-myo-inositol (1-16:0, 2-18:1) [Golgi membrane] => inositol-P-ceramide C (C26) [Golgi] + diglyceride (1-16:0, 2-18:1) [Golgi membrane]
   Genes: KEI1 and AUR1
   Evidence: PMID 18296751, 9092515

62. IPC synthase (PI (1-16:1, 2-18:1) ceramide-3 (C26)), EC 2.-.-.-
   ceramide-3 (C26) [Golgi] + 1-phosphatidyl-1D-myo-inositol (1-16:1, 2-18:1) [Golgi membrane] => inositol-P-ceramide C (C26) [Golgi] + diglyceride (1-16:1, 2-18:1) [Golgi membrane]
   Genes: KEI1 and AUR1
   Evidence: PMID 18296751, 9092515

63. IPC synthase (PI (1-18:0, 2-18:1) ceramide-3 (C26)), EC 2.-.-.-
   ceramide-3 (C26) [Golgi] + 1-phosphatidyl-1D-myo-inositol (1-18:0, 2-18:1) [Golgi membrane] => inositol-P-ceramide C (C26) [Golgi] + diglyceride (1-18:0, 2-18:1) [Golgi membrane]
   Genes: KEI1 and AUR1
   Evidence: PMID 18296751, 9092515

64. IPC synthase (PI (1-18:1, 2-18:1) ceramide-3 (C26)), EC 2.-.-.-
   ceramide-3 (C26) [Golgi] + 1-phosphatidyl-1D-myo-inositol (1-18:1, 2-18:1) [Golgi membrane] => inositol-P-ceramide C (C26) [Golgi] + diglyceride (1-18:1, 2-18:1) [Golgi membrane]
   Genes: KEI1 and AUR1
   Evidence: PMID 18296751, 9092515

65. IPC synthase (PI (1-16:0, 2-16:1) ceramide-4 (C24)), EC 2.-.-.-
   ceramide-4 (C24) [Golgi] + 1-phosphatidyl-1D-myo-inositol (1-16:0, 2-16:1) [Golgi membrane] => inositol-P-ceramide D (C24) [Golgi] + diglyceride (1-16:0, 2-16:1) [Golgi membrane]
   Genes: KEI1 and AUR1
   Evidence: PMID 18296751, 9092515

66. IPC synthase (PI (1-16:1, 2-16:1) ceramide-4 (C24)), EC 2.-.-.-
   ceramide-4 (C24) [Golgi] + 1-phosphatidyl-1D-myo-inositol (1-16:1, 2-16:1) [Golgi membrane] => inositol-P-ceramide D (C24) [Golgi] + diglyceride (1-16:1, 2-16:1) [Golgi membrane]
   Genes: KEI1 and AUR1
   Evidence: PMID 18296751, 9092515

67. IPC synthase (PI (1-18:0, 2-16:1) ceramide-4 (C24)), EC 2.-.-.-
   ceramide-4 (C24) [Golgi] + 1-phosphatidyl-1D-myo-inositol (1-18:0, 2-16:1) [Golgi membrane] => inositol-P-ceramide D (C24) [Golgi] + diglyceride (1-18:0, 2-16:1) [Golgi membrane]
   Genes: KEI1 and AUR1
   Evidence: PMID 18296751, 9092515

68. IPC synthase (PI (1-18:1, 2-16:1) ceramide-4 (C24)), EC 2.-.-.-
   ceramide-4 (C24) [Golgi] + 1-phosphatidyl-1D-myo-inositol (1-18:1, 2-16:1) [Golgi membrane] => inositol-P-ceramide D (C24) [Golgi] + diglyceride (1-18:1, 2-16:1) [Golgi membrane]
   Genes: KEI1 and AUR1
   Evidence: PMID 18296751, 9092515

69. IPC synthase (PI (1-16:0, 2-18:1) ceramide-4 (C24)), EC 2.-.-.-
   ceramide-4 (C24) [Golgi] + 1-phosphatidyl-1D-myo-inositol (1-16:0, 2-18:1) [Golgi membrane] => inositol-P-ceramide D (C24) [Golgi] + diglyceride (1-16:0, 2-18:1) [Golgi membrane]
   Genes: KEI1 and AUR1
   Evidence: PMID 18296751, 9092515

70. IPC synthase (PI (1-16:1, 2-18:1) ceramide-4 (C24)), EC 2.-.-.-
   ceramide-4 (C24) [Golgi] + 1-phosphatidyl-1D-myo-inositol (1-16:1, 2-18:1) [Golgi membrane] => inositol-P-ceramide D (C24) [Golgi] + diglyceride (1-16:1, 2-18:1) [Golgi membrane]
   Genes: KEI1 and AUR1
   Evidence: PMID 18296751, 9092515

71. IPC synthase (PI (1-18:0, 2-18:1) ceramide-4 (C24)), EC 2.-.-.-
   ceramide-4 (C24) [Golgi] + 1-phosphatidyl-1D-myo-inositol (1-18:0, 2-18:1) [Golgi membrane] => inositol-P-ceramide D (C24) [Golgi] + diglyceride (1-18:0, 2-18:1) [Golgi membrane]
   Genes: KEI1 and AUR1
   Evidence: PMID 18296751, 9092515

72. IPC synthase (PI (1-18:1, 2-18:1) ceramide-4 (C24)), EC 2.-.-.-
   ceramide-4 (C24) [Golgi] + 1-phosphatidyl-1D-myo-inositol (1-18:1, 2-18:1) [Golgi membrane] => inositol-P-ceramide D (C24) [Golgi] + diglyceride (1-18:1, 2-18:1) [Golgi membrane]
   Genes: KEI1 and AUR1
   Evidence: PMID 18296751, 9092515

73. IPC synthase (PI (1-16:0, 2-16:1) ceramide-4 (C26)), EC 2.-.-.-
   ceramide-4 (C26) [Golgi] + 1-phosphatidyl-1D-myo-inositol (1-16:0, 2-16:1) [Golgi membrane] => inositol-P-ceramide D (C26) [Golgi] + diglyceride (1-16:0, 2-16:1) [Golgi membrane]
   Genes: KEI1 and AUR1
   Evidence: PMID 18296751, 9092515

74. IPC synthase (PI (1-16:1, 2-16:1) ceramide-4 (C26)), EC 2.-.-.-
   ceramide-4 (C26) [Golgi] + 1-phosphatidyl-1D-myo-inositol (1-16:1, 2-16:1) [Golgi membrane] => inositol-P-ceramide D (C26) [Golgi] + diglyceride (1-16:1, 2-16:1) [Golgi membrane]
   Genes: KEI1 and AUR1
   Evidence: PMID 18296751, 9092515

75. IPC synthase (PI (1-18:0, 2-16:1) ceramide-4 (C26)), EC 2.-.-.-
   ceramide-4 (C26) [Golgi] + 1-phosphatidyl-1D-myo-inositol (1-18:0, 2-16:1) [Golgi membrane] => inositol-P-ceramide D (C26) [Golgi] + diglyceride (1-18:0, 2-16:1) [Golgi membrane]
   Genes: KEI1 and AUR1
   Evidence: PMID 18296751, 9092515

76. IPC synthase (PI (1-18:1, 2-16:1) ceramide-4 (C26)), EC 2.-.-.-
   ceramide-4 (C26) [Golgi] + 1-phosphatidyl-1D-myo-inositol (1-18:1, 2-16:1) [Golgi membrane] => inositol-P-ceramide D (C26) [Golgi] + diglyceride (1-18:1, 2-16:1) [Golgi membrane]
   Genes: KEI1 and AUR1
   Evidence: PMID 18296751, 9092515

77. IPC synthase (PI (1-16:0, 2-18:1) ceramide-4 (C26)), EC 2.-.-.-
   ceramide-4 (C26) [Golgi] + 1-phosphatidyl-1D-myo-inositol (1-16:0, 2-18:1) [Golgi membrane] => inositol-P-ceramide D (C26) [Golgi] + diglyceride (1-16:0, 2-18:1) [Golgi membrane]
   Genes: KEI1 and AUR1
   Evidence: PMID 18296751, 9092515

78. IPC synthase (PI (1-16:1, 2-18:1) ceramide-4 (C26)), EC 2.-.-.-
   ceramide-4 (C26) [Golgi] + 1-phosphatidyl-1D-myo-inositol (1-16:1, 2-18:1) [Golgi membrane] => inositol-P-ceramide D (C26) [Golgi] + diglyceride (1-16:1, 2-18:1) [Golgi membrane]
   Genes: KEI1 and AUR1
   Evidence: PMID 18296751, 9092515

79. IPC synthase (PI (1-18:0, 2-18:1) ceramide-4 (C26)), EC 2.-.-.-
   ceramide-4 (C26) [Golgi] + 1-phosphatidyl-1D-myo-inositol (1-18:0, 2-18:1) [Golgi membrane] => inositol-P-ceramide D (C26) [Golgi] + diglyceride (1-18:0, 2-18:1) [Golgi membrane]
   Genes: KEI1 and AUR1
   Evidence: PMID 18296751, 9092515

80. IPC synthase (PI (1-18:1, 2-18:1) ceramide-4 (C26)), EC 2.-.-.-
   ceramide-4 (C26) [Golgi] + 1-phosphatidyl-1D-myo-inositol (1-18:1, 2-18:1) [Golgi membrane] => inositol-P-ceramide D (C26) [Golgi] + diglyceride (1-18:1, 2-18:1) [Golgi membrane]
   Genes: KEI1 and AUR1
   Evidence: PMID 18296751, 9092515